ethylene glycol degradation in an organism or community that the file does not name
Subsystem of filtered-Reactions.tbl (DriesClose/Validation-PaRMMoSaHN), a genome-scale metabolic model of an organism or community that the file does not name. It holds 6 reactions and 6 genes.

1. 1,2-Ethanediol:NAD+ oxidoreductase, EC 1.1.1.77
   NAD + 1,2-Ethanediol <-> H+ + NADH + Glycolaldehyde  (cytosol)
   Genes: BPNJPA_00800 or BPNJPA_07535 or BPNJPA_09015

2. glycolaldehyde:NAD+ oxidoreductase, EC 1.2.1.21
   H2O + NAD + Glycolaldehyde <-> 2 H+ + NADH + Glycolate  (cytosol)
   Genes: BPNJPA_01710 or BPNJPA_01715 or BPNJPA_14555

3. Propane-1,2-diol:NAD+ oxidoreductase, EC 1.1.1.77
   NAD + 1,2-Propanediol <-> H+ + NADH + L-Lactaldehyde  (cytosol)
   Genes: BPNJPA_00800 or BPNJPA_07535 or BPNJPA_09015

4. (S)-lactaldehyde:NAD+ oxidoreductase, EC 1.2.1.21
   H2O + NAD + L-Lactaldehyde -> 2 H+ + NADH + L-Lactate  (cytosol)
   Genes: BPNJPA_01710 or BPNJPA_01715 or BPNJPA_14555

5. (S)-Propane-1,2-diol:NAD+ oxidoreductase, EC 1.1.1.77
   NAD + (2S)-propane-1,2-diol <-> H+ + NADH + L-Lactaldehyde  (cytosol)
   Genes: BPNJPA_00800 or BPNJPA_07535 or BPNJPA_09015

6. (R)-Propane-1,2-diol:NAD+ oxidoreductase, EC 1.1.1.77
   NAD + (R)-1,2-Propanediol <-> H+ + NADH + D-Lactaldehyde  (cytosol)
   Genes: BPNJPA_00800 or BPNJPA_07535 or BPNJPA_09015

Genes: BPNJPA_01710, BPNJPA_01715, BPNJPA_14555, BPNJPA_00800, BPNJPA_07535, BPNJPA_09015